filtered-Reactions.tbl (DriesClose/Validation-PaRMMoSaHN): TRPSYN-PWY2
Organism: an organism or community that the file does not name
8 reactions and 8 genes.

- NH3 + Chorismate -> H2O + H+ + Pyruvate + Anthranilate in the cytosol. chorismate pyruvate-lyase (amino-accepting; anthranilate-forming) (EC 4.1.3.27), encoded by KDHFCO_05410 and (KDHFCO_05415 or KDHFCO_06030).
- PRPP + Anthranilate -> PPi + H+ + N-5-phosphoribosyl-anthranilate in the cytosol. N-(5-Phospho-D-ribosyl)anthranilate:pyrophosphate phosphoribosyl-transferase (EC 2.4.2.18), encoded by KDHFCO_05420.
- N-5-phosphoribosyl-anthranilate <-> 1-(2-carboxyphenylamino)-1-deoxyribulose 5-phosphate in the cytosol. N-(5-Phospho-beta-D-ribosyl)anthranilate ketol-isomerase (EC 5.3.1.24), encoded by KDHFCO_06760.
- H+ + 1-(2-carboxyphenylamino)-1-deoxyribulose 5-phosphate -> H2O + CO2 + Indoleglycerol phosphate in the cytosol. 1-(2-Carboxyphenylamino)-1-deoxy-D-ribulose-5-phosphate carboxy-lyase(cyclizing) (EC 4.1.1.48), encoded by KDHFCO_05445.
- Indoleglycerol phosphate <-> indol + Glyceraldehyde3-phosphate in the cytosol. (1S,2R)-1-C-(indol-3-yl)glycerol 3-phosphate D-glyceraldehyde-3-phosphate-lyase (EC 4.2.1.20), encoded by KDHFCO_05460 and KDHFCO_05465.
- L-Serine + indol -> H2O + L-Tryptophan in the cytosol. L-serine hydro-lyase (adding indole; L-tryptophan-forming) (EC 4.2.1.20), encoded by KDHFCO_05460 and KDHFCO_05465.
- L-Serine + Indoleglycerol phosphate -> H2O + L-Tryptophan + Glyceraldehyde3-phosphate in the cytosol. L-serine hydro-lyase [adding 1-C-(indol-3-yl)glycerol 3-phosphate; L-tryptophan and glyceraldehyde-3-phosphate-forming] (EC 4.2.1.20), encoded by KDHFCO_05460 and KDHFCO_05465.
- L-Glutamine + Chorismate -> H+ + Pyruvate + L-Glutamate + Anthranilate in the cytosol. Chorismate pyruvate-lyase (amino-accepting) (EC 4.1.3.27), encoded by KDHFCO_05410 and (KDHFCO_05415 or KDHFCO_06030).

Genes: KDHFCO_05460, KDHFCO_05465, KDHFCO_05410, KDHFCO_05415, KDHFCO_06030, KDHFCO_05420, KDHFCO_05445, KDHFCO_06760